# Glutathione metabolism - Novosphingobium sp. ES2-1
KEGG pathway novo00480
Organism: Novosphingobium sp. ES2-1 (Prokaryotes > Bacteria > Alphaproteobacteria > Novosphingobium)
Genes are placed on KEGG's reference pathway by orthology. The organism may not use every step.
Only part of this genome's gene assignments is listed here.
Class: Metabolism > Metabolism of other amino acids

Glutathione biosynthesis, glutamate => glutathione (module M00118, complete in this genome):
Step 1: L-Glutamate => gamma-L-Glutamyl-L-cysteine. ATP + L-Glutamate + L-Cysteine <=> ADP + Orthophosphate + gamma-L-Glutamyl-L-cysteine (R00894, EC 6.3.2.2). Catalysed by glutamate---cysteine ligase: IM701_03420.
Step 2: gamma-L-Glutamyl-L-cysteine => Glutathione. ATP + gamma-L-Glutamyl-L-cysteine + Glycine <=> ADP + Orthophosphate + Glutathione (R00497, EC 6.3.2.3). Catalysed by glutathione synthase: gshB (IM701_06675).

Further reactions:
* NADPH + Glutathione disulfide => NADP+ + Glutathione. 2 Glutathione + NADP+ <=> Glutathione disulfide + NADPH + H+ (R00115, EC 1.8.1.7). Catalysed by glutathione reductase (NADPH): gorA (IM701_08745).
* Glutathione => Glutathione disulfide. Hydrogen peroxide + 2 Glutathione <=> Glutathione disulfide + 2 H2O (R00274, EC 1.11.1.9). Catalysed by glutathione peroxidase: IM701_08930.
* Glutathione => Cys-Gly + L-Glutamate. Glutathione + H2O <=> Cys-Gly + L-Glutamate (R00494, EC 3.4.19.13). Catalysed by gamma-glutamyltranspeptidase / glutathione hydrolase: ggt (IM701_00150).
* Cys-Gly => Glycine + L-Cysteine. Cys-Gly + H2O <=> L-Cysteine + Glycine (R00899, EC 3.4.11.1, 3.4.11.2). Catalysed by leucyl aminopeptidase: IM701_03135, IM701_11150; aminopeptidase N: pepN (IM701_00620).
* Glutathione + L-Amino acid => (5-L-Glutamyl)-L-amino acid + Cys-Gly. Glutathione + L-Amino acid <=> Cys-Gly + (5-L-Glutamyl)-L-amino acid (R01262, EC 2.3.2.2). Catalysed by gamma-glutamyltranspeptidase / glutathione hydrolase: ggt.
* RX + Glutathione => R-S-Glutathione. RX + Glutathione <=> Halide + R-S-Glutathione (R03522, EC 2.5.1.18). Catalysed by glutathione S-transferase: IM701_01220, IM701_01625, IM701_02000, IM701_02680, IM701_06625, IM701_11725, IM701_13040, IM701_13155, IM701_13165, IM701_13185, gstA (IM701_21005), IM701_21595.
* R-S-Glutathione => R-S-Cysteinylglycine + L-Glutamate. R-S-Glutathione + H2O <=> R-S-Cysteinylglycine + L-Glutamate (R03916, EC 2.3.2.2). Catalysed by gamma-glutamyltranspeptidase / glutathione hydrolase: ggt.
* R-S-Cysteinylglycine => S-Substituted L-cysteine + Glycine. R-S-Cysteinylglycine + H2O <=> S-Substituted L-cysteine + Glycine (R04951, EC 3.4.11.1, 3.4.11.2). Catalysed by leucyl aminopeptidase: IM701_03135, IM701_11150; aminopeptidase N: pepN.
* Glutathione => Glutathione disulfide. 2 Glutathione + ROOH <=> Glutathione disulfide + H2O + ROH (R12578, EC 1.11.1.27). Catalysed by glutaredoxin/glutathione-dependent peroxiredoxin: IM701_08025.
* NADP+ => NADPH. Isocitrate + NADP+ <=> 2-Oxoglutarate + CO2 + NADPH + H+ (R00267, EC 1.1.1.42). Catalysed by isocitrate dehydrogenase: IM701_11700.
* NADP+ => NADPH. beta-D-Glucose 6-phosphate + NADP+ <=> D-Glucono-1,5-lactone 6-phosphate + NADPH + H+ (R02736, EC 1.1.1.363, 1.1.1.49). Catalysed by glucose-6-phosphate 1-dehydrogenase: zwf (IM701_08275).
* L-Ornithine => Putrescine. L-Ornithine <=> Putrescine + CO2 (R00670, EC 4.1.1.17). Catalysed by ornithine decarboxylase: IM701_08820.
* Putrescine => Spermidine. S-Adenosylmethioninamine + Putrescine <=> 5'-Methylthioadenosine + Spermidine (R01920, EC 2.5.1.16). Catalysed by spermidine synthase: IM701_15860.
* Cadaverine => Aminopropylcadaverine. S-Adenosylmethioninamine + Cadaverine <=> 5'-Methylthioadenosine + Aminopropylcadaverine (R08359, EC 2.5.1.16). Catalysed by spermidine synthase: IM701_15860.

Modules complete in this genome:
* Glutathione biosynthesis, glutamate => glutathione (M00118)
